AGORA2 Escherichia coli E128010: Biotin metabolism
Organism: Escherichia coli E128010
19 reactions and 12 genes.

- L-alanine + H+ + Pimeloyl-CoA <-> 8-Amino-7-oxononanoate + CO2 + CoA in the cytosol. 8-amino-7-oxononanoate synthase (EC 2.3.1.47), no gene assigned.
- 8-Amino-7-oxononanoate + S-Adenosyl-L-methionine <-> S-Adenosyl-4-methylthio-2-oxobutanoate + 7,8-Diaminononanoate in the cytosol. adenosylmethionine-8-amino-7-oxononanoate transaminase (EC 2.6.1.62), encoded by 670894.3.3939.peg.
- ATP + CO2 + 7,8-Diaminononanoate -> ADP + Dethiobiotin + 3 H+ + phosphate in the cytosol. dethiobiotin synthase (EC 6.3.3.3), encoded by 670894.3.3943.peg or 670894.3.415.peg.
- S-Adenosyl-L-methionine + Dethiobiotin + Sulfur -> Biotin + 5-Deoxyadenosine + H+ + L-methionine in the cytosol. Biotin synthase (EC 2.8.1.6), encoded by 670894.3.3940.peg.
- Biotin amide + H2O <-> Biotin + Ammonium in the cytosol. Biotin-amide amidohydrolase, encoded by ECE128010_RS13155 or WP_001298964.1.
- d-biotin d-sulfoxide + H+ + NADH -> Biotin + H2O + NAD+ in the cytosol. Biotin sulfoxide reductase (EC 1.-.-.-), encoded by ECE128010_RS10500.
- d-biotin d-sulfoxide + H+ + NADPH -> Biotin + H2O + NADP+ in the cytosol. Biotin sulfoxide reductase (EC 1.-.-.-), encoded by ECE128010_RS10500.
- Holocarboxylase (biotin covalent bound to Lys residue of apoC) + ATP + Bicarbonate -> ADP + Carboxybiotin-carboxyl-carrier protein + H+ + phosphate in the cytosol. biotin-carboxyl-carrier-protein:carbon-dioxide ligase (ADP-forming), encoded by (ECE128010_RS20295 and unknown gene and ECE128010_RS20290 and ECE128010_RS13230) or WP_000815553.1.
- Biocytin + H2O -> Biotin + L-lysine in the cytosol. Biotinidase (Biotin) (EC 3.5.1.12), encoded by ECE128010_RS13155 or WP_001298964.1.
- S-Adenosyl-L-methionine + Malonyl-CoA -> S-Adenosyl-L-homocysteine + Malonyl-CoA methyl ester in the cytosol. Malonyl-CoA methyltransferase BioC (EC 2.1.1.197), no gene assigned.
- H+ + Malonyl-[acyl-carrier protein] + Malonyl-CoA methyl ester -> 3-ketoglutaryl-ACP methyl ester + CO2 + CoA in the cytosol. Malonyl-CoA condensation catalyzed by FabH, no gene assigned.
- 3-ketoglutaryl-ACP methyl ester + H+ + NADPH -> 3-hydroxyglutaryl-ACP methyl ester + NADP+ in the cytosol. 3-ketoacyl-ACP-reductase (FabG), no gene assigned.
- 3-hydroxyglutaryl-ACP methyl ester -> Enoylglutaryl-ACP methyl ester + H2O in the cytosol. 3-hydroxyacyl-ACP-dehydratase (FabZ), no gene assigned.
- Enoylglutaryl-ACP methyl ester + H+ + NADPH -> Glutaryl-ACP methyl ester + NADP+ in the cytosol. Enoyl-ACP-reductase (FabI), no gene assigned.
- Glutaryl-ACP methyl ester + H+ + Malonyl-[acyl-carrier protein] -> 3-ketopimeloyl-ACP methyl ester + acyl carrier protein + CO2 in the cytosol. Glutaryl-ACP condensation catalyzed by FabB or FabF, no gene assigned.
- 3-ketopimeloyl-ACP methyl ester + H+ + NADPH -> 3-hydroxypimeloyl-ACP methyl ester + NADP+ in the cytosol. 3-ketoacyl-ACP-reductase (FabG), no gene assigned.
- 3-hydroxypimeloyl-ACP methyl ester -> Enoylpimeloyl-ACP methyl ester + H2O in the cytosol. 3-hydroxyacyl-ACP-dehydratase (FabZ), no gene assigned.
- Enoylpimeloyl-ACP methyl ester + H+ + NADPH -> NADP+ + Pimeloyl-ACP methyl ester in the cytosol. Enoyl-ACP-reductase (FabI), no gene assigned.
- H2O + Pimeloyl-ACP methyl ester -> H+ + methanol + Pimeloyl-ACP in the cytosol. Cleavage of ester from pimeloyl-ACP methyl ester (BioH) (EC 3.1.1.85), encoded by 670894.3.1052_4.peg.

Genes: 670894.3.3939.peg, ECE128010_RS13155, WP_001298964.1, ECE128010_RS10500, ECE128010_RS20295, ECE128010_RS20290, ECE128010_RS13230, WP_000815553.1, 670894.3.3940.peg, 670894.3.3943.peg, 670894.3.415.peg, 670894.3.1052_4.peg